# Lipopolysaccharide biosynthesis - Buchnera aphidicola APS (Acyrthosiphon pisum)
KEGG pathway buc00540
Organism: Buchnera aphidicola APS (Acyrthosiphon pisum) (Prokaryotes > Bacteria > Enterobacteria > Buchnera)
The steps and any description are KEGG's general ones. This genome's genes are matched to them by orthology.
Class: Metabolism > Glycan biosynthesis and metabolism

Reactions
- Sedoheptulose 7-phosphate <=> D-glycero-beta-D-manno-Heptose 7-phosphate (R05645, EC 5.3.1.28). Catalysed by D-sedoheptulose 7-phosphate isomerase: lpcA (BU250).
- Sedoheptulose 7-phosphate <=> D-glycero-alpha-D-manno-Heptose 7-phosphate (R09769, EC 5.3.1.28). Catalysed by D-sedoheptulose 7-phosphate isomerase: lpcA.
